Nicotinate and nicotinamide metabolism - Brevibacillus sp. NSP2.1
KEGG pathway brep00760
Organism: Brevibacillus sp. NSP2.1 (Prokaryotes > Bacteria > Bacilli > Brevibacillus)
Genes are placed on KEGG's reference pathway by orthology. The organism may not use every step.
Only part of this genome's gene assignments is listed here.
Class: Metabolism > Metabolism of cofactors and vitamins

## NAD biosynthesis, aspartate => quinolinate => NAD (module M00115, partly present)
Step 1: L-Aspartate => Iminoaspartate. Reaction R00481 or R07410 or R07407.
Step 2: Iminoaspartate => Quinolinate. Quinolinate + 2 H2O + Orthophosphate <=> Iminoaspartate + Glycerone phosphate (R04292, EC 2.5.1.72). Catalysed by quinolinate synthase: nadA (M655_027515).
Step 3: Quinolinate => Nicotinate D-ribonucleotide. Nicotinate D-ribonucleotide + Diphosphate + CO2 <=> Quinolinate + 5-Phospho-alpha-D-ribose 1-diphosphate (R03348, EC 2.4.2.19). Catalysed by nicotinate-nucleotide pyrophosphorylase (carboxylating): nadC (M655_027480).
Step 4: Nicotinate D-ribonucleotide <=> Deamino-NAD+. ATP + Nicotinate D-ribonucleotide <=> Diphosphate + Deamino-NAD+ (R03005, EC 2.7.7.18). Catalysed by nicotinate-nucleotide adenylyltransferase: M655_017680.
Step 5: Deamino-NAD+ => NAD+. ATP + Deamino-NAD+ + Ammonia <=> AMP + Diphosphate + NAD+ (R00189, EC 6.3.1.5). Catalysed by NAD+ synthase: nadE (M655_008685).

## Further reactions
  Nicotinate D-ribonucleotide => Nicotinate D-ribonucleoside. Nicotinate D-ribonucleotide + H2O <=> Nicotinate D-ribonucleoside + Orthophosphate (R03346, EC 3.1.3.5). Catalysed by 5'/3'-nucleotidase: surE (M655_008865), surE (M655_025955).
  Nicotinate D-ribonucleoside <=> Nicotinate. Nicotinate D-ribonucleoside + Orthophosphate <=> Nicotinate + alpha-D-Ribose 1-phosphate + H+ (R02295, EC 2.4.2.1). Catalysed by purine-nucleoside phosphorylase: deoD (M655_006460), deoD (M655_013680).
  Nicotinamide D-ribonucleotide <=> NAD+. ATP + Nicotinamide D-ribonucleotide <=> Diphosphate + NAD+ (R00137, EC 2.7.7.18). Catalysed by nicotinate-nucleotide adenylyltransferase: M655_017680.
  Nicotinamide D-ribonucleotide => Nicotinamide-beta-riboside. Nicotinamide D-ribonucleotide + H2O <=> Nicotinamide-beta-riboside + Orthophosphate (R02323, EC 3.1.3.5). Catalysed by 5'/3'-nucleotidase: surE.
  Nicotinamide-beta-riboside <=> Nicotinamide. Nicotinamide-beta-riboside + Orthophosphate <=> Nicotinamide + alpha-D-Ribose 1-phosphate (R02294, EC 2.4.2.1). Catalysed by purine-nucleoside phosphorylase: deoD.
